iETEC_1333 (pascalaldo/bigg_models_data): Alternate Carbon source
Organism: an organism or community that the file does not name
3 reactions and 5 genes.
The model file names no subsystems; reactions are grouped by the subsystem or pathway that their identifiers have in BiGG, VMH, KEGG or MetaCyc, so a group may be only a fragment of its pathway.

reaction | equation | compartment | EC | gene rule | PMID
D Galactosamine transport via PEPPyr periplasm | D Galactosamine [periplasm] + Phosphoenolpyruvate [cytosol] -> D Galactosamine 6 phosphate [cytosol] + Pyruvate [cytosol] | several | - | ETEC_3401A and ETEC_3405 and ETEC_3406 and ETEC_3407 | -
N Acetyl D Galactosamine 6 phosphate isomerase | D Galactosamine 6 phosphate + H2O -> Ammonium + D Tagatose 6 phosphate | cytosol | 3.5.99, 5.3.1.- | ETEC_3408 | -
D Galactosamine 6 phosphate isomerase | N Acetyl D galactosamine 6 phosphate + H2O -> D Galactosamine 6 phosphate + Ammonium | cytosol | - | ETEC_3408 | -

Genes: ETEC_3408, ETEC_3401A, ETEC_3405, ETEC_3406, ETEC_3407